Model Exported from COBRA Toolbox (arendma/COMMIT): genome-scale metabolic model of Chlamydomonas reinhardtii
File iCre1355_hetero_upd.xml in the GitHub repository arendma/COMMIT.

The model has 2394 reactions, 1845 metabolites and 1458 genes. Metabolites by compartment: cytosol 729, chloroplast 478, mitochondria 307, extra-organism 80, glyoxysome 75, nucleus 50, thylakoid Lumen 45, flagellum 30, Golgi Apparatus 26, eyespot 24, inner Mitochondrial membrane space 1.

Subsystems (reactions, genes):
- Glycerolipid metabolism: 348, 65
- Transport, chloroplast: 132, 70
- Transport, mitochondria: 129, 76
- Purine metabolism: 119, 128
- Pyrimidine metabolism: 76, 53
- Glycerophospholipid metabolism: 74, 41
- Transport, extracellular: 74, 56
- Fatty acid biosynthesis: 62, 30
- Porphyrin and chlorophyll metabolism: 58, 65
- Exchange: 55, 0
- Biosynthesis of steroids: 53, 38
- Glycolysis / Gluconeogenesis: 49, 55
- Fatty acid metabolism: 46, 25
- Pyruvate metabolism: 44, 66
- Glycine, serine and threonine metabolism: 39, 51
- Phenylalanine, tyrosine and tryptophan biosynthesis: 38, 32
- Arginine and proline metabolism: 37, 28
- Demand: 36, 0
- Inositol phosphate metabolism: 36, 26
- Carbon fixation: 35, 60
- Valine, leucine and isoleucine degradation: 33, 22
- Transport, glyoxysome: 32, 29
- Valine, leucine and isoleucine biosynthesis: 29, 21
- Carotenoid biosynthesis: 28, 21
- Methionine metabolism: 28, 25
- Alanine and aspartate metabolism: 26, 35
- Glutamate metabolism: 26, 33
- Histidine metabolism: 26, 17
- N-Glycan biosynthesis: 26, 23
- TCA cycle: 25, 23
- Fatty acid elongation in mitochondria: 24, 5
- Galactose metabolism: 23, 20
- O-Glycan biosynthesis: 23, 15
- Nitrogen metabolism: 22, 32
- Pantothenate and CoA biosynthesis: 22, 19
- Glyoxylate metabolism: 21, 36
- Propanoate metabolism: 21, 17
- Nicotinate and nicotinamide metabolism: 20, 24
- Butanoate metabolism: 19, 12
- Folate biosynthesis: 19, 15
- Pentose phosphate pathway: 19, 18
- Biotin metabolism: 18, 16
- Selenoamino acid metabolism: 18, 18
- Transport, thylakoid lumen: 18, 3
- One carbon pool by folate: 17, 13
- Retinol metabolism: 16, 15
- Cysteine metabolism: 15, 21
- Fructose and mannose metabolism: 15, 19
- Starch and sucrose metabolism: 15, 22
- Transport, nucleus: 15, 12
- Ascorbate and aldarate metabolism: 14, 12
- Sphingolipid metabolism: 14, 17
- Riboflavin metabolism: 13, 14
- Vitamin B6 metabolism: 13, 12
- beta-Alanine metabolism: 12, 14
- Biosynthesis of unsaturated fatty acids: 12, 18
- Cysteine and methionine metabolism: 12, 12
- Oxidative phosphorylation: 12, 79
- Spectral decomposition: 12, 0
- Transport, eyespot: 12, 0
- Sulfur metabolism: 11, 36
- Drug metabolism - cytochrome P450: 11, 6
- Lysine biosynthesis: 11, 15
- CO2 fixation: 11, 20
- Amino sugar and nucleotide sugar metabolism: 10, 11
- Urea cycle and metabolism of amino groups: 10, 7
- Drug metabolism - other enzymes: 10, 13
- Glutathione metabolism: 10, 12
- Reactions with no subsystem: 10, 84
- Thiamine metabolism: 9, 8
- Polyamine metabolism: 8, 15
- Transport, flagella: 7, 5
- Transport, Golgi: 7, 1
- Tyrosine metabolism: 7, 9
- Starch metabolism: 6, 30
- Terpenoid backbone biosynthesis: 5, 2
- Cofactor recycling: 4, 11
- Linoleic acid metabolism: 4, 2
- Urea degradation: 3, 3
- Biomass: 3, 0
- Callose biosynthesis: 2, 7
- High-mannose type N-glycan biosynthesis: 2, 4
- Methane metabolism: 2, 4
- Pentose and glucuronate interconversions: 2, 2
- ATP maintenance: 1, 0
- Protein synthesis: 1, 0
- Tryptophan metabolism: 1, 3

Biomass reaction spectral decomposition of growth room: photon (380 to 750 nm, visible spectrum) [extra-organism] => 4.11266e-05 photon (281 to 306 nm, UVB) [cytosol] + 0.0754123 photon (406 to 454 nm, indigo/blue) [thylakoid Lumen] + 0.117406 photon (378 to 482 nm, violet/blue) [thylakoid Lumen] + 0.0830332 photon (417 to 472 nm, indigo/blue) [chloroplast] + 0.0941283 photon (451 to 526 nm, blue/green) [eyespot] + 0.20333 photon (608 to 666 nm, orange/red) [chloroplast] + 0.0570026 photon (659 to 684 nm, red) [thylakoid Lumen] + 0.0643077 photon (662 to 691 nm, red) [thylakoid Lumen]

Biomass reaction Biomass (photoautotrophic) updated: 0.0370622 Acetate [cytosol] + 0.000504182 alpha-Carotene [chloroplast] + 0.866035 L-Alanyl-tRNA(Ala) [cytosol] + 0.000100836 Antheraxanthin [thylakoid Lumen] + 0.262071 L-Arabinose [cytosol] + 0.47517 L-Arginyl-tRNA(Arg) [cytosol] + 0.214593 L-Asparaginyl-tRNA(Asn) [cytosol] + 0.214593 L-Aspartyl-tRNA(Asp) [cytosol] + 0.001185 2'-O-all-cis-5,9,12,15-octadecatetraenoyl-sulfoquinovosyldiacylglycerol (2'-18:4(5,9,12,15)/18:1(11Z)/16:0) [cytosol] + 0.001185 2'-O-all-cis-5,9,12,15-octadecatetraenoyl-sulfoquinovosyldiacylglycerol (2'-18:4(5,9,12,15)/18:1(9Z)/16:0) [cytosol] + 0.00118721 2'-O-all-cis-5,9,12,15-octadecatetraenoyl-sulfoquinovosyldiacylglycerol (2'-18:4(5,9,12,15)/18:2(9Z,12Z)/16:0) [cytosol] + 0.00118944 2'-O-all-cis-5,9,12,15-octadecatetraenoyl-sulfoquinovosyldiacylglycerol (2'-18:4(5,9,12,15)/18:3(9Z,12Z,15Z)/16:0) [cytosol] + 0.00118279 2'-O-all-cis-5,9,12-octadecatrienoyl-sulfoquinovosyldiacylglycerol (2'-18:3(5,9,12)/18:1(11Z)/16:0) [cytosol] + 0.00118279 2'-O-all-cis-5,9,12-octadecatrienoyl-sulfoquinovosyldiacylglycerol (2'-18:3(5,9,12)/18:1(9Z)/16:0) [cytosol] + 0.001185 2'-O-all-cis-5,9,12-octadecatrienoyl-sulfoquinovosyldiacylglycerol (2'-18:3(5,9,12)/18:2(9Z,12Z)/16:0) [cytosol] + 0.00118722 2'-O-all-cis-5,9,12-octadecatrienoyl-sulfoquinovosyldiacylglycerol (2'-18:3(5,9,12)/18:3(9Z,12Z,15Z)/16:0) [cytosol] + 92.4316 ATP [cytosol] + 2e-06 Biotin [cytosol] + 0.0252635 Butyrate (n-C4:0) [cytosol] + 0.00141171 beta-Carotene [thylakoid Lumen] + 0.0100836 Chlorophyll a [thylakoid Lumen] + 0.0165469 Chlorophyll b [thylakoid Lumen] + 0.0563843 CTP [cytosol] + 0.00766402 L-Cysteinyl-tRNA(Cys) [cytosol] + 0.00122008 dATP [cytosol] + 0.00217815 dCTP [cytosol] + 0.0017281 Digalactosyldiacylglycerol (1-(9Z)-octadecenoyl,2-hexadecanoyl, 18:1(9Z)/16:0) [chloroplast] + 0.000299752 Digalactosyldiacylglycerol (1-(9Z)-octadecenoyl,2-(7Z)-hexadecenoyl, 18:1(9Z)/16:1(7Z)) [chloroplast] + 0.000299752 Digalactosyldiacylglycerol (1-(9Z)-octadecenoyl,2-(9Z)-hexadecenoyl, 18:1(9Z)/16:1(9Z)) [chloroplast] + 0.000400552 Digalactosyldiacylglycerol (1-(9Z)-octadecenoyl,2-(7Z,10Z)-hexadecadienoyl, 18:1(9Z)/16:2(7Z,10Z)) [chloroplast] + 0.000200717 Digalactosyldiacylglycerol (1-(9Z)-octadecenoyl,2-(4Z,7Z,10Z)-hexadecatrienoyl, 18:1(9Z)/16:3(4Z,7Z,10Z)) [chloroplast] + 0.000200717 Digalactosyldiacylglycerol (1-(9Z)-octadecenoyl,2-(7Z,10Z,13Z)-hexadecatrienoyl, 18:1(9Z)/16:3(7Z,10Z,13Z)) [chloroplast] + 0.00333054 Digalactosyldiacylglycerol (1-(9Z,12Z)-octadecadienoyl,2-hexadecanoyl, 18:2(9Z,12Z)/16:0) [chloroplast] + 0.00030041 Digalactosyldiacylglycerol (1-(9Z,12Z)-octadecadienoyl,2-(7Z)-hexadecenoyl, 18:2(9Z,12Z)/16:1(7Z)) [chloroplast] + 0.00030041 Digalactosyldiacylglycerol (1-(9Z,12Z)-octadecadienoyl,2-(9Z)-hexadecenoyl, 18:2(9Z,12Z)/16:1(9Z)) [chloroplast] + 0.000535244 Digalactosyldiacylglycerol (1-(9Z,12Z)-octadecadienoyl,2-(7Z,10Z)-hexadecadienoyl, 18:2(9Z,12Z)/16:2(7Z,10Z)) [chloroplast] + 0.000268213 Digalactosyldiacylglycerol (1-(9Z,12Z)-octadecadienoyl,2-(4Z,7Z,10Z)-hexadecatrienoyl, 18:2(9Z,12Z)/16:3(4Z,7Z,10Z)) [chloroplast] + 0.000268213 Digalactosyldiacylglycerol (1-(9Z,12Z)-octadecadienoyl,2-(7Z,10Z,13Z)-hexadecatrienoyl, 18:2(9Z,12Z)/16:3(7Z,10Z,13Z)) [chloroplast] + 0.00240328 Digalactosyldiacylglycerol (1-(9Z,12Z,15Z)-octadecatrienoyl,2-hexadecanoyl, 18:3(9Z,12Z,15Z)/16:0) [chloroplast] + 0.000536431 Digalactosyldiacylglycerol (1-(9Z,12Z,15Z)-octadecatrienoyl,2-(7Z,10Z)-hexadecadienoyl, 18:3(9Z,12Z,15Z)/16:2(7Z,10Z)) [chloroplast] + 0.000739223 Digalactosyldiacylglycerol (1-(9Z,12Z,15Z)-octadecatrienoyl,2-(4Z,7Z,10Z)-hexadecatrienoyl, 18:3(9Z,12Z,15Z)/16:3(4Z,7Z,10Z)) [chloroplast] + 0.000739223 Digalactosyldiacylglycerol (1-(9Z,12Z,15Z)-octadecatrienoyl,2-(7Z,10Z,13Z)-hexadecatrienoyl, 18:3(9Z,12Z,15Z)/16:3(7Z,10Z,13Z)) [chloroplast] + 0.000269407 Digalactosyldiacylglycerol (1-(9Z,12Z,15Z)-octadecatrienoyl,2-(4Z,7Z,10Z,13Z)-hexadecatetraenoyl, 18:3(9Z,12Z,15Z)/16:4(4Z,7Z,10Z,13Z)) [chloroplast] + 0.00217662 dGTP [cytosol] + 7.6956e-05 diacylglyceryl-N,N,N-trimethylhomoserine (16:0/18:1(11Z)) [cytosol] + 7.6956e-05 diacylglyceryl-N,N,N-trimethylhomoserine (16:0/18:1(9Z)) [cytosol] + 0.00111119 diacylglyceryl-N,N,N-trimethylhomoserine (16:0/18:2(9Z,12Z)) [cytosol] + 0.00389987 diacylglyceryl-N,N,N-trimethylhomoserine (16:0/18:3(5Z,9Z,12Z)) [cytosol] + 0.00209495 diacylglyceryl-N,N,N-trimethylhomoserine (16:0/18:4(5Z,9Z,12Z,15Z)) [cytosol] + 7.43346e-05 diacylglyceryl-N,N,N-trimethylhomoserine (18:1(11Z)/18:1(11Z)) [cytosol] + 7.43346e-05 diacylglyceryl-N,N,N-trimethylhomoserine (18:1(11Z)/18:1(9Z)) [cytosol] + 0.000201233 diacylglyceryl-N,N,N-trimethylhomoserine (18:1(11Z)/18:2(9Z,12Z)) [cytosol] + 0.000403535 diacylglyceryl-N,N,N-trimethylhomoserine (18:1(11Z)/18:3(5Z,9Z,12Z)) [cytosol] + 0.000269737 diacylglyceryl-N,N,N-trimethylhomoserine (18:1(11Z)/18:4(5Z,9Z,12Z,15Z)) [cytosol] + 7.43346e-05 diacylglyceryl-N,N,N-trimethylhomoserine (18:1(9Z)/18:1(11Z)) [cytosol] + 7.43346e-05 diacylglyceryl-N,N,N-trimethylhomoserine (18:1(9Z)/18:1(9Z)) [cytosol] + 0.000201233 diacylglyceryl-N,N,N-trimethylhomoserine (18:1(9Z)/18:2(9Z,12Z)) [cytosol] + 0.000403535 diacylglyceryl-N,N,N-trimethylhomoserine (18:1(9Z)/18:3(5Z,9Z,12Z)) [cytosol] + 0.000269737 diacylglyceryl-N,N,N-trimethylhomoserine (18:1(9Z)/18:4(5Z,9Z,12Z,15Z)) [cytosol] + 7.45306e-05 diacylglyceryl-N,N,N-trimethylhomoserine (18:2(9Z,12Z)/18:1(11Z)) [cytosol] + 7.45306e-05 diacylglyceryl-N,N,N-trimethylhomoserine (18:2(9Z,12Z)/18:1(9Z)) [cytosol] + 0.00040353 diacylglyceryl-N,N,N-trimethylhomoserine (18:2(9Z,12Z)/18:2(9Z,12Z)) [cytosol] + 0.00161842 diacylglyceryl-N,N,N-trimethylhomoserine (18:2(9Z,12Z)/18:3(5Z,9Z,12Z)) [cytosol] + 7.5126e-05 diacylglyceryl-N,N,N-trimethylhomoserine (18:2(9Z,12Z)/18:4(5Z,9Z,12Z,15Z)) [cytosol] + 0.000336279 diacylglyceryl-N,N,N-trimethylhomoserine (18:3(9Z,12Z,15Z)/18:1(11Z)) [cytosol] + 0.000336279 diacylglyceryl-N,N,N-trimethylhomoserine (18:3(9Z,12Z,15Z)/18:1(9Z)) [cytosol] + 0.00108183 diacylglyceryl-N,N,N-trimethylhomoserine (18:3(9Z,12Z,15Z)/18:3(5Z,9Z,12Z)) [cytosol] + 0.000406767 diacylglyceryl-N,N,N-trimethylhomoserine (18:3(9Z,12Z,15Z)/18:4(5Z,9Z,12Z,15Z)) [cytosol] + 0.00122093 dTTP [cytosol] + 0.000223 Flavin adenine dinucleotide oxidized [cytosol] + 0.348498 D-Galactose [cytosol] + 0.256745 L-Glutaminyl-tRNA(Gln) [cytosol] + 0.256745 L-Glutamyl-tRNA(Glu) [cytosol] + 0.0120835 Glycerol [cytosol] + 0.325721 Glycyl-tRNA(Gly) [cytosol] + 5.9e-05 Reduced glutathione [cytosol] + 0.0563447 GTP [cytosol] + 92.4 H2O [cytosol] + 0.00383201 L-Histidyl-tRNA(His) [cytosol] + 0.103464 L-Isoleucyl-tRNA(Ile) [cytosol] + 0.260577 L-Leucyl-tRNA(Leu) [cytosol] + 0.000655436 Loroxanthin [thylakoid Lumen] + 0.00126045 Lutein [thylakoid Lumen] + 0.0574802 L-Lysine-tRNA (Lys) [cytosol] + 0.164181 D-Mannose [cytosol] + 0.00766402 L-Methionyl-tRNA (Met) [cytosol] + 0.000200493 Monogalactosyldiacylglycerol (1-(9Z,12Z)-octadecadienoyl,2-hexadecanoyl, 18:2(9Z,12Z)/16:0) [chloroplast] + 0.00020103 Monogalactosyldiacylglycerol (1-(9Z,12Z)-octadecadienoyl,2-(7Z)-hexadecenoyl, 18:2(9Z,12Z)/16:1(7Z)) [chloroplast] + 0.00020103 Monogalactosyldiacylglycerol (1-(9Z,12Z)-octadecadienoyl,2-(9Z)-hexadecenoyl, 18:2(9Z,12Z)/16:1(9Z)) [chloroplast] + 0.000403142 Monogalactosyldiacylglycerol (1-(9Z,12Z)-octadecadienoyl,2-(7Z,10Z)-hexadecadienoyl, 18:2(9Z,12Z)/16:2(7Z,10Z)) [chloroplast] + 0.000404224 Monogalactosyldiacylglycerol (1-(9Z,12Z)-octadecadienoyl,2-(4Z,7Z,10Z)-hexadecatrienoyl, 18:2(9Z,12Z)/16:3(4Z,7Z,10Z)) [chloroplast] + 0.000404224 Monogalactosyldiacylglycerol (1-(9Z,12Z)-octadecadienoyl,2-(7Z,10Z,13Z)-hexadecatrienoyl, 18:2(9Z,12Z)/16:3(7Z,10Z,13Z)) [chloroplast] + 0.00324254 Monogalactosyldiacylglycerol (1-(9Z,12Z)-octadecadienoyl,2-(4Z,7Z,10Z,13Z)-hexadecatetraenoyl, 18:2(9Z,12Z)/16:4(4Z,7Z,10Z,13Z)) [chloroplast] + 0.00020103 Monogalactosyldiacylglycerol (1-(9Z,12Z,15Z)-octadecatrienoyl,2-hexadecanoyl, 18:3(9Z,12Z,15Z)/16:0) [chloroplast] + 0.00040423 Monogalactosyldiacylglycerol (1-(9Z,12Z,15Z)-octadecatrienoyl,2-(7Z,10Z)-hexadecadienoyl, 18:3(9Z,12Z,15Z)/16:2(7Z,10Z)) [chloroplast] + 0.00324254 Monogalactosyldiacylglycerol (1-(9Z,12Z,15Z)-octadecatrienoyl,2-(4Z,7Z,10Z)-hexadecatrienoyl, 18:3(9Z,12Z,15Z)/16:3(4Z,7Z,10Z)) [chloroplast] + 0.00324254 Monogalactosyldiacylglycerol (1-(9Z,12Z,15Z)-octadecatrienoyl,2-(7Z,10Z,13Z)-hexadecatrienoyl, 18:3(9Z,12Z,15Z)/16:3(7Z,10Z,13Z)) [chloroplast] + 0.0284491 Monogalactosyldiacylglycerol (1-(9Z,12Z,15Z)-octadecatrienoyl,2-(4Z,7Z,10Z,13Z)-hexadecatetraenoyl, 18:3(9Z,12Z,15Z)/16:4(4Z,7Z,10Z,13Z)) [chloroplast] + 0.001787 Nicotinamide adenine dinucleotide [cytosol] + 4.5e-05 Nicotinamide adenine dinucleotide - reduced [cytosol] + 0.000112 Nicotinamide adenine dinucleotide phosphate [cytosol] + 0.000335 Nicotinamide adenine dinucleotide phosphate - reduced [cytosol] + 0.0005546 Neoxanthin [thylakoid Lumen] + 0.00191944 1-Phosphatidyl-D-myo-inositol (1-(11Z)-octadecenoyl,2-hexadecanoyl, 18:1(11Z)/16:0) [cytosol] + 0.000258387 1-Phosphatidyl-D-myo-inositol (1-(9Z)-octadecenoyl,2-hexadecanoyl, 18:1(9Z)/16:0) [cytosol] + 0.00234571 phosphatidylethanolamine (18:0/18:3(5Z,9Z,12Z)) [cytosol] + 0.000653357 phosphatidylethanolamine (18:0/18:4(5Z,9Z,12Z,15Z)) [cytosol] + 0.00310733 phosphatidylethanolamine (18:1(11Z)/18:3(5Z,9Z,12Z)) [cytosol] + 0.000127175 phosphatidylethanolamine (18:1(11Z)/18:4(5Z,9Z,12Z,15Z)) [cytosol] + 9.41615e-05 phosphatidylethanolamine (18:1(9Z)/18:3(5Z,9Z,12Z)) [cytosol] + 3.85379e-06 phosphatidylethanolamine (18:1(9Z)/18:4(5Z,9Z,12Z,15Z)) [cytosol] + 0.000196544 phosphatidylethanolamine (18:2(9Z,12Z)/18:3(5Z,9Z,12Z)) [cytosol] + 0.000611114 Phosphatidylglycerol (1-(11Z)-octadecenoyl,2-hexadecanoyl, 18:1(11Z)/16:0) [chloroplast] + 0.000449362 Phosphatidylglycerol (1-(11Z)-octadecenoyl,2-(3E)-hexadecenoyl, 18:1(11Z)/16:1(3E)) [chloroplast] + 0.000611114 Phosphatidylglycerol (1-(9Z)-octadecenoyl,2-hexadecanoyl, 18:1(9Z)/16:0) [chloroplast] + 0.000449362 Phosphatidylglycerol (1-(9Z)-octadecenoyl,2-(3E)-hexadecenoyl, 18:1(9Z)/16:1(3E)) [chloroplast] + 0.00073531 Phosphatidylglycerol (1-(9Z,12Z)-octadecadienoyl,2-hexadecanoyl, 18:2(9Z,12Z)/16:0) [chloroplast] + 0.00335883 Phosphatidylglycerol (1-(9Z,12Z)-octadecadienoyl,2-(3E)-hexadecenoyl, 18:2(9Z,12Z)/16:1(3E)) [chloroplast] + 0.000737304 Phosphatidylglycerol (1-(9Z,12Z,15Z)-octadecatrienoyl,2-hexadecanoyl, 18:3(9Z,12Z,15Z)/16:0) [chloroplast] + 0.00123218 Phosphatidylglycerol (1-(9Z,12Z,15Z)-octadecatrienoyl,2-(3E)-hexadecenoyl, 18:3(9Z,12Z,15Z)/16:1(3E)) [chloroplast] + 0.107296 L-Phenylalanyl-tRNA(Phe) [cytosol] + 0.030046 Propionate (n-C3:0) [cytosol] + 0.149448 L-Prolyl-tRNA(Pro) [cytosol] + 1.03784e-06 Rhodopsin [eyespot] + 0.0651442 L-Seryl-tRNA(Ser) [cytosol] + 0.00244536 Sulfoquinovosyldiacylglycerol (dihexadecanoyl, n-C16:0) [chloroplast] + 0.000483215 Sulfoquinovosyldiacylglycerol (1-(11Z)-octadecenoyl,2-hexadecanoyl, 18:1(11Z)/16:0) [chloroplast] + 0.000483215 Sulfoquinovosyldiacylglycerol (1-(9Z)-octadecenoyl,2-hexadecanoyl, 18:1(9Z)/16:0) [chloroplast] + 0.000726603 Sulfoquinovosyldiacylglycerol (1-(9Z,12Z)-octadecadienoyl,2-hexadecanoyl, 18:2(9Z,12Z)/16:0) [chloroplast] + 0.000776961 Sulfoquinovosyldiacylglycerol (1-(9Z,12Z,15Z)-octadecatrienoyl,2-hexadecanoyl, 18:3(9Z,12Z,15Z)/16:0) [chloroplast] + 0.00320396 starch n=300 repeat units (80 repeat units amylose, 220 repeat units amylopectin, corresponds to maize starch) [chloroplast] + 0.00132863 Triacylglycerol (16:0/18:1(11Z)/16:0) [cytosol] + 0.00128536 Triacylglycerol (16:0/18:1(11Z)/18:0) [cytosol] + 0.00128838 Triacylglycerol (16:0/18:1(11Z)/18:1(11Z)) [cytosol] + 0.00128838 Triacylglycerol (16:0/18:1(11Z)/18:1(9Z)) [cytosol] + 0.00129445 Triacylglycerol (16:0/18:1(11Z)/18:3(5Z,9Z,12Z)) [cytosol] + 0.0012975 Triacylglycerol (16:0/18:1(11Z)/18:4(5Z,9Z,12Z,15Z)) [cytosol] + 0.00132863 Triacylglycerol (16:0/18:1(9Z)/16:0) [cytosol] + 0.00128536 Triacylglycerol (16:0/18:1(9Z)/18:0) [cytosol] + 0.00128838 Triacylglycerol (16:0/18:1(9Z)/18:1(11Z)) [cytosol] + 0.00128838 Triacylglycerol (16:0/18:1(9Z)/18:1(9Z)) [cytosol] + 0.00129445 Triacylglycerol (16:0/18:1(9Z)/18:3(5Z,9Z,12Z)) [cytosol] + 0.0012975 Triacylglycerol (16:0/18:1(9Z)/18:4(5Z,9Z,12Z,15Z)) [cytosol] + 0.00128536 Triacylglycerol (18:0/18:1(9Z)/16:0) [cytosol] + 0.00124483 Triacylglycerol (18:0/18:1(9Z)/18:0) [cytosol] + 0.00124766 Triacylglycerol (18:0/18:1(9Z)/18:1(11Z)) [cytosol] + 0.00124766 Triacylglycerol (18:0/18:1(9Z)/18:1(9Z)) [cytosol] + 0.00125335 Triacylglycerol (18:0/18:1(9Z)/18:3(5Z,9Z,12Z)) [cytosol] + 0.00125621 Triacylglycerol (18:0/18:1(9Z)/18:4(5Z,9Z,12Z,15Z)) [cytosol] + 0.00128838 Triacylglycerol (18:1(11Z)/18:1(11Z)/16:0) [cytosol] + 0.00124766 Triacylglycerol (18:1(11Z)/18:1(11Z)/18:0) [cytosol] + 0.00125051 Triacylglycerol (18:1(11Z)/18:1(11Z)/18:1(11Z)) [cytosol] + 0.00125051 Triacylglycerol (18:1(11Z)/18:1(11Z)/18:1(9Z)) [cytosol] + 0.00125622 Triacylglycerol (18:1(11Z)/18:1(11Z)/18:3(5Z,9Z,12Z)) [cytosol] + 0.0012591 Triacylglycerol (18:1(11Z)/18:1(11Z)/18:4(5Z,9Z,12Z,15Z)) [cytosol] + 0.00128838 Triacylglycerol (18:1(11Z)/18:1(9Z)/16:0) [cytosol] + 0.00124766 Triacylglycerol (18:1(11Z)/18:1(9Z)/18:0) [cytosol] + 0.00125051 Triacylglycerol (18:1(11Z)/18:1(9Z)/18:1(11Z)) [cytosol] + 0.00125051 Triacylglycerol (18:1(11Z)/18:1(9Z)/18:1(9Z)) [cytosol] + 0.00125622 Triacylglycerol (18:1(11Z)/18:1(9Z)/18:3(5Z,9Z,12Z)) [cytosol] + 0.0012591 Triacylglycerol (18:1(11Z)/18:1(9Z)/18:4(5Z,9Z,12Z,15Z)) [cytosol] + 0.00128838 Triacylglycerol (18:1(9Z)/18:1(11Z)/16:0) [cytosol] + 0.00124766 Triacylglycerol (18:1(9Z)/18:1(11Z)/18:0) [cytosol] + 0.00125051 Triacylglycerol (18:1(9Z)/18:1(11Z)/18:1(11Z)) [cytosol] + 0.00125051 Triacylglycerol (18:1(9Z)/18:1(11Z)/18:1(9Z)) [cytosol] + 0.00125622 Triacylglycerol (18:1(9Z)/18:1(11Z)/18:3(5Z,9Z,12Z)) [cytosol] + 0.0012591 Triacylglycerol (18:1(9Z)/18:1(11Z)/18:4(5Z,9Z,12Z,15Z)) [cytosol] + 0.00128838 Triacylglycerol (18:1(9Z)/18:1(9Z)/16:0) [cytosol] + 0.00124766 Triacylglycerol (18:1(9Z)/18:1(9Z)/18:0) [cytosol] + 0.00125051 Triacylglycerol (18:1(9Z)/18:1(9Z)/18:1(11Z)) [cytosol] + 0.00125051 Triacylglycerol (18:1(9Z)/18:1(9Z)/18:1(9Z)) [cytosol] + 0.00125622 Triacylglycerol (18:1(9Z)/18:1(9Z)/18:3(5Z,9Z,12Z)) [cytosol] + 0.0012591 Triacylglycerol (18:1(9Z)/18:1(9Z)/18:4(5Z,9Z,12Z,15Z)) [cytosol] + 0.000223 Thiamine monophosphate [cytosol] + 0.260577 L-Threonyl-tRNA(Thr) [cytosol] + 0.00383201 L-Tryptophanyl-tRNA(Trp) [cytosol] + 0.00383201 L-Tyrosyl-tRNA(Tyr) [cytosol] + 0.0316053 UTP [cytosol] + 0.187769 L-Valyl-tRNA(Val) [cytosol] + 0.000352927 Violaxanthin [thylakoid Lumen] + 0.000302509 Zeaxanthin [thylakoid Lumen] => 92.4 ADP [cytosol] + 92.4 H+ [cytosol] + 92.4 Phosphate [cytosol] + 0.866035 tRNA(Ala) [cytosol] + 0.47517 tRNA(Arg) [cytosol] + 0.214593 tRNA(Asn) [cytosol] + 0.214593 tRNA(Asp) [cytosol] + 0.00766402 tRNA(Cys) [cytosol] + 0.256745 tRNA(Gln) [cytosol] + 0.256745 tRNA(Glu) [cytosol] + 0.325721 tRNA(Gly) [cytosol] + 0.00383201 tRNA(His) [cytosol] + 0.103464 tRNA(Ile) [cytosol] + 0.260577 tRNA(Leu) [cytosol] + 0.0574802 tRNA(Lys) [cytosol] + 0.00766402 tRNA(Met) [cytosol] + 0.107296 tRNA(Phe) [cytosol] + 0.149448 tRNA(Pro) [cytosol] + 0.0651442 tRNA(Ser) [cytosol] + 0.260577 tRNA(Thr) [cytosol] + 0.00383201 tRNA(Trp) [cytosol] + 0.00383201 tRNA(Tyr) [cytosol] + 0.187769 tRNA(Val) [cytosol]